Path2Models BMID000000141394: alpha-Linolenic acid metabolism
Organism: Yersinia pestis CO92
5 reactions and 3 genes.
The model assigns no subsystems; reactions are grouped by the KEGG pathway of their KEGG reaction, so a group may be only a fragment of its pathway. Arrows are two-way because the pipeline did not curate directions.

reaction | equation | compartment | EC | gene rule | PMID
MNXR17658_i: R07899 | CoA + OPC4-3-ketoacyl-CoA <-> acetyl-CoA(4-) + jasmonoyl-CoA | intracellular | 2.3.1.16 | fadI or fadA | -
MNXR17654_i: R07895 | CoA + OPC6-3-ketoacyl-CoA <-> acetyl-CoA(4-) + OPC4-CoA | intracellular | 2.3.1.16 | fadI or fadA | -
MNXR17650_i: R07891 | CoA + OPC8-3-ketoacyl-CoA <-> acetyl-CoA(4-) + OPC6-CoA | intracellular | 2.3.1.16 | fadI or fadA | -
MNXR48832_i: R07859 | alpha-linolenate + 1-acylglycerophosphocholine <-> a 1,2-diacyl-sn-glycero-3-phosphocholine + H2O | intracellular | 3.1.1.4 | pldA | -
MNXR60536_i: R07860 | 2-acylglycerophosphocholine + alpha-linolenate <-> a 1,2-diacyl-sn-glycero-3-phosphocholine + H2O | intracellular | 3.1.1.32 | pldA | -